Glycine, serine and threonine metabolism in Lacticaseibacillus rhamnosus
Subsystem of Lactobacillus rhamnosus LR231 (Tjmoutinho/Lactobacillus), a genome-scale metabolic model of Lacticaseibacillus rhamnosus. It holds 20 reactions and 22 genes.
The model file names no subsystems; reactions are grouped by the subsystem or pathway that their identifiers have in BiGG, VMH, KEGG or MetaCyc, so a group may be only a fragment of its pathway.

1. ATP:L-aspartate 4-phosphotransferase (rxn00337_c), EC 2.7.2.4
   ATP + L-Aspartate ⇌ ADP + 4-Phospho-L-aspartate  (cytosol)
   Genes: 1408205_._4_._peg_._1881 or 1408205_._4_._peg_._93

2. L-Aspartate-4-semialdehyde:NADP+ oxidoreductase (phosphorylating) (rxn01643_c), EC 1.2.1.11
   NADPH + H+ + 4-Phospho-L-aspartate → NADP + Phosphate + L-Aspartate4-semialdehyde  (cytosol)
   Genes: 1408205_._4_._peg_._95 or 1408205_._4_._peg_._95

3. L-Homoserine:NAD+ oxidoreductase (rxn01301_c), EC 1.1.1.3
   NAD + L-Homoserine ⇌ NADH + H+ + L-Aspartate4-semialdehyde  (cytosol)
   Genes: 1408205_._4_._peg_._1880 or 1408205_._4_._peg_._1880

4. L-Homoserine:NADP+ oxidoreductase (rxn01302_c), EC 1.1.1.3
   NADP + L-Homoserine ⇌ NADPH + H+ + L-Aspartate4-semialdehyde  (cytosol)
   Genes: 1408205_._4_._peg_._1880 or 1408205_._4_._peg_._1880

5. ATP:(R)-glycerate 3-phosphotransferase (rxn01102_c), EC 2.7.1.31
   ATP + Glycerate ⇌ ADP + H+ + 3-Phosphoglycerate  (cytosol)
   Genes: 1408205_._4_._peg_._477

6. 3-Phospho-D-glycerate:NAD+ 2-oxidoreductase (rxn01101_c), EC 1.1.1.95
   NAD + 3-Phosphoglycerate ⇌ NADH + H+ + 3-Phosphonooxypyruvate  (cytosol)
   Genes: 1408205_._4_._peg_._1294 or 1408205_._4_._peg_._2562

7. D-Glycerate:NADP+ 2-oxidoreductase (rxn01013_c), EC 1.1.1.79, 1.1.1.81
   NADP + Glycerate ⇌ NADPH + H+ + Hydroxypyruvate  (cytosol)
   Genes: 1408205_._4_._peg_._194 or 1408205_._4_._peg_._194

8. D-Glycerate:NAD+ 2-oxidoreductase (rxn01011_c), EC 1.1.1.26, 1.1.1.29, 1.1.1.81
   NAD + Glycerate ⇌ NADH + H+ + Hydroxypyruvate  (cytosol)
   Genes: 1408205_._4_._peg_._194 or 1408205_._4_._peg_._194 or 1408205_._4_._peg_._194

9. ATP:L-homoserine O-phosphotransferase (rxn01300_c), EC 2.7.1.39
   ATP + L-Homoserine ⇌ ADP + H+ + O-Phospho-L-homoserine  (cytosol)
   Genes: 1408205_._4_._peg_._1878

10. O-phospho-L-homoserine phosphate-lyase (adding water;L-threonine-forming) (rxn01069_c), EC 4.2.3.1, 4.2.99.2
   H2O + O-Phospho-L-homoserine → Phosphate + L-Threonine  (cytosol)
   Genes: 1408205_._4_._peg_._1879

11. rxn12191 (rxn12191_c), EC 1.1.1.-, 1.1.1.1
   NADP + Choline ⇌ NADPH + H+ + Betaine aldehyde  (cytosol)
   Genes: 1408205_._4_._peg_._2377 or 1408205_._4_._peg_._639

12. choline dehydrogenase (rxn10770_c), EC 1.1.1.1
   NAD + Choline ⇌ NADH + H+ + Betaine aldehyde  (cytosol)
   Genes: 1408205_._4_._peg_._2377 or 1408205_._4_._peg_._639

13. L-cystathionine cysteine-lyase (deaminating; 2-oxobutanoate-forming) (rxn00742_c), EC 4.4.1.1
   H2O + Cystathionine → NH3 + L-Cysteine + 2-Oxobutyrate  (cytosol)
   Genes: 1408205_._4_._peg_._457

14. S-Adenosyl-L-methionine:glycine N-methyltransferase (rxn00270_c), EC 2.1.1.156, 2.1.1.162, 2.1.1.20
   S-Adenosyl-homocysteine + H+ + Sarcosine → S-Adenosyl-L-methionine + Glycine  (cytosol)

15. 5,10-Methylenetetrahydrofolate:glycine hydroxymethyltransferase (rxn00692_c), EC 2.1.2.1
   H2O + Glycine + 5-10-Methylenetetrahydrofolate ⇌ L-Serine + Tetrahydrofolate  (cytosol)
   Genes: 1408205_._4_._peg_._981

16. L-serine ammonia-lyase (rxn00165_c), EC 4.2.1.13, 4.3.1.17, 4.3.1.19
   L-Serine → NH3 + Pyruvate  (cytosol)
   Genes: 1408205_._4_._peg_._1022 and 1408205_._4_._peg_._1023

17. L-serine hydro-lyase [adding 1-C-(indol-3-yl)glycerol 3-phosphate; L-tryptophan and glyceraldehyde-3-phosphate-forming] (rxn01964_c), EC 4.2.1.20
   L-Serine + Indoleglycerol phosphate → H2O + L-Tryptophan + Glyceraldehyde3-phosphate  (cytosol)
   Genes: (1408205_._4_._peg_._76 or 1408205_._4_._peg_._77) and 1408205_._4_._peg_._75

18. S-aminomethyldihydrolipoylprotein:(6S)-tetrahydrofolate aminomethyltransferase (ammonia-forming) (rxn06600_c), EC 2.1.2.10
   Tetrahydrofolate + S-Aminomethyldihydrolipoylprotein → NH3 + 5-10-Methylenetetrahydrofolate + Dihydrolipolprotein  (cytosol)
   Genes: 1408205_._4_._peg_._998 or 1408205_._4_._peg_._1574

19. dihydrolipoylprotein:NAD+ oxidoreductase (rxn06493_c), EC 1.8.1.4
   NAD + Dihydrolipolprotein ⇌ NADH + H+ + Lipoylprotein  (cytosol)
   Genes: 1408205_._4_._peg_._998 or 1408205_._4_._peg_._998

20. L-Arginine:glycine amidinotransferase (rxn00404_c), EC 2.1.4.1
   Glycine + L-Arginine ⇌ Ornithine + Glycocyamine  (cytosol)
   Genes: 1408205_._4_._peg_._2424